# Two-component system - Pedobacter sp. D749
KEGG pathway pev02020
Organism: Pedobacter sp. D749 (Prokaryotes > Bacteria > Bacteroidota > Pedobacter)
Genes are placed on KEGG's reference pathway by orthology. The organism may not use every step.
Only part of this genome's gene assignments is listed here.
Class: Environmental Information Processing > Signal transduction

## Interactions and regulation (reference wiring, genes placed by orthology)
* Key: -> activation, -| inhibition, => induced expression, =| repressed expression, --- binding, -+- dissociation, ..> indirect effect, -/- lost interaction, ... state change.
* Orthophosphate is linked to KYH19_19815 [phoR] (relation type not given)

## Genes
* KYH19_12580: cytochrome d ubiquinol oxidase subunit II [K00426; EC 7.1.1.7]
* KYH19_06090: acetyl-CoA C-acyltransferase [K00626; EC 2.3.1.9]
* KYH19_15055: glycoside hydrolase family 9 protein [K01179; EC 3.2.1.4]
* kdpA (KYH19_00125): potassium-transporting ATPase potassium-binding subunit [K01546]
* kdpB (KYH19_00130): potassium-transporting ATPase ATP-binding subunit [K01547; EC 7.2.2.6]
* KYH19_05175: glutamine synthetase III [K01915; EC 6.3.1.2]
* dnaA (KYH19_00005): chromosomal replication initiator protein [K02313]
* rpoN (KYH19_10815): RNA polymerase sigma-54 factor [K03092]
* KYH19_19815: HAMP domain-containing histidine kinase [K07636; EC 2.7.13.3]
* dctA (KYH19_14830): C4-dicarboxylate transporter DctA [K11103]
* KYH19_04805: TolC family protein [K12340]
* KYH19_07695: TolC family protein [K12340]
* KYH19_08175: TolC family protein [K12340]
* KYH19_16885: TolC family protein [K12340]
